One subsystem of Path2Models BMID000000140743, a genome-scale metabolic model of Cellulomonas flavigena (strain ATCC 482 / DSM 20109 / NCIB 8073 / NRS 134): 12 reactions and 21 genes.
The model assigns no subsystems; reactions are grouped by the KEGG pathway of their KEGG reaction, so a group may be only a fragment of its pathway. Arrows are two-way because the pipeline did not curate directions.

1. sn-Glycero-3-phosphoethanolamine glycerophosphohydrolase, EC 3.1.4.2, 3.1.4.46
   H2O + sn-glycero-3-phosphoethanolamine zwitterion <-> H(+) + ethanolamine + sn-glycerol 3-phosphate(2-)  (intracellular)
   Genes: Cfla_0485 or Cfla_2427 or Cfla_3495

2. sn-Glycerol-3-phosphate:NAD+ 2-oxidoreductase, EC 1.1.1.261, 1.1.1.8, 1.1.1.94
   H(+) + NADH(2-) + glycerone phosphate <-> sn-glycerol 3-phosphate(2-) + NAD(+)  (intracellular)
   Genes: Cfla_2312

3. sn-Glycerol-3-phosphate:NADP+ 2-oxidoreductase, EC 1.1.1.261, 1.1.1.94
   H(+) + NADPH + glycerone phosphate <-> NADP(+) + sn-glycerol 3-phosphate(2-)  (intracellular)
   Genes: Cfla_2312 or MetaCyc_GHDJ_2351_MONOMER

4. sn-Glycerol-3-phosphate:(acceptor) 2-oxidoreductase, EC 1.1.5.3, 1.1.99.5
   H(+) + sn-glycerol 3-phosphate(2-) + FAD <-> H(+) + FADH2 + glycerone phosphate  (intracellular)
   Genes: Cfla_0560

5. CTP:sn-glycerol-3-phosphate cytidylyltransferase, EC 2.7.7.39
   H(+) + diphosphate(3-) + CDP-glycerol(2-) <-> H(+) + CTP(3-) + sn-glycerol 3-phosphate(2-)  (intracellular)
   Genes: Cfla_0886

6. CTP:phosphatidate cytidyltransferase, EC 2.7.7.41
   H(+) + diphosphate(3-) + a CDP-diacylglycerol <-> H(+) + a 1,2-diacylglycerol-3-phosphate + CTP(3-)  (intracellular)
   Genes: Cfla_1488 or Cfla_3146 or MetaCyc_GHDJ_1512_MONOMER or MetaCyc_GHDJ_3199_MONOMER

7. acyl-CoA:1-acyl-sn-glycerol-3-phosphate 2-O-acyltransferase, EC 2.3.1.51
   a 1,2-diacylglycerol-3-phosphate + CoA <-> 1-acyl-sn-glycerol 3-phosphate + acyl-CoA  (intracellular)
   Genes: Cfla_1925 or Cfla_2067 or MetaCyc_GHDJ_3198_MONOMER

8. acyl-CoA:sn-glycerol-3-phosphate 1-O-acyltransferase, EC 2.3.1.15
   CoA + 1-acyl-sn-glycerol 3-phosphate <-> acyl-CoA + sn-glycerol 3-phosphate(2-)  (intracellular)

9. sn-Glycero-3-phosphocholine glycerophosphohydrolase, EC 3.1.4.2, 3.1.4.46
   H2O + L-alpha-glycerophosphocholine <-> H(+) + sn-glycerol 3-phosphate(2-) + choline  (intracellular)
   Genes: Cfla_0485 or Cfla_2427 or Cfla_3495

10. CDP-diacylglycerol:sn-glycerol-3-phosphate 3-phosphatidyltransferase, EC 2.7.8.5
   H(+) + CMP + 3-(3-sn-phosphatidyl)-sn-glycerol 1-phosphate <-> a CDP-diacylglycerol + sn-glycerol 3-phosphate(2-)  (intracellular)
   Genes: Cfla_1537 or Cfla_1785 or Cfla_1890 or Cfla_3147 or MetaCyc_GHDJ_1561_MONOMER

11. Phosphatidylglycerophosphate phosphohydrolase, EC 3.1.3.27
   H2O + 3-(3-sn-phosphatidyl)-sn-glycerol 1-phosphate <-> sn-glycerol 3-phosphate(2-) + phosphate  (intracellular)

12. ATP:1,2-diacylglycerol 3-phosphotransferase, EC 2.7.1.107
   H(+) + a 1,2-diacylglycerol-3-phosphate + ADP <-> ATP + 1,2-diacyl-sn-glycerol  (intracellular)
   Genes: MetaCyc_GHDJ_1902_MONOMER or MetaCyc_GHDJ_3239_MONOMER

Genes: Cfla_1925, Cfla_2067, MetaCyc_GHDJ_3198_MONOMER, Cfla_0485, Cfla_2427, Cfla_3495, Cfla_2312, MetaCyc_GHDJ_2351_MONOMER, Cfla_0560, Cfla_1488, Cfla_3146, MetaCyc_GHDJ_1512_MONOMER, MetaCyc_GHDJ_3199_MONOMER, Cfla_0886, Cfla_1537, Cfla_1785, Cfla_1890, Cfla_3147, MetaCyc_GHDJ_1561_MONOMER, MetaCyc_GHDJ_1902_MONOMER, MetaCyc_GHDJ_3239_MONOMER

Subsystem: Glycerophospholipid metabolism